KBase model GCF_000304215.1: Reactions with no subsystem (part 2 of 2)
Organism: Bifidobacterium asteroides PRL2011
189 reactions and 148 genes.

- ATP + CoA + fa11 -> PPi + AMP + fa11coa in the cytosol. FACOAL170(ISO) (EC 6.2.1.3), encoded by BAST_RS04405 and BAST_RS03695 and BAST_RS03720.
- fa11coa + 1-isoheptadecanoyl-sn-glycerol 3-phosphate -> CoA + H+ + 1,2-diisoheptadecanoyl-sn-glycerol 3-phosphate in the cytosol. isoheptadecanoyl-1-acylglycerol-3-phosphate O-acyltransferase (EC 2.3.1.51), encoded by BAST_RS01605 and BAST_RS03275.
- CTP + 1,2-diisoheptadecanoyl-sn-glycerol 3-phosphate <-> PPi + H+ + CDP-1,2-diisoheptadecanoylglycerol in the cytosol. isoheptadecanoyl-phosphatidate cytidylyltransferase (EC 2.7.7.41), encoded by BAST_RS03750.
- Glycerol-3-phosphate + CDP-1,2-diisoheptadecanoylglycerol <-> CMP + Diisoheptadecanoylphosphatidylglycerophosphate in the cytosol. isoheptadecanoyl-CDPdiacylglycerol:sn-glycerol-3-phosphate 3-phosphatidyltransferase (EC 2.7.8.5), encoded by BAST_RS03800 and BAST_RS03225 and BAST_RS04105.
- H2O + Diisoheptadecanoylphosphatidylglycerophosphate -> Phosphate + H+ + Diisoheptadecanoylphosphatidylglycerol in the cytosol. isoheptadecanoyl-Phosphatidylglycerophosphate phosphohydrolase (EC 3.1.3.27), no gene assigned.
- 2 Diisoheptadecanoylphosphatidylglycerol -> Glycerol + Isoheptadecanoylcardiolipin (B. subtilis) in the cytosol. isoheptadecanoyl-cardiolipin synthase, no gene assigned.
- L-Serine + CDP-1,2-diisoheptadecanoylglycerol -> CMP + 2 H+ + Diisoheptadecanoylphosphatidylserine in the cytosol. isoheptadecanoyl-CDPdiacylglycerol-serine O-phosphatidyltransferase (EC 2.7.8.8), no gene assigned.
- 2 H+ + Diisoheptadecanoylphosphatidylserine -> CO2 + Diisoheptadecanoylphosphatidylethanolamine in the cytosol. isoheptadecanoyl-phosphatidylserine decarboxylase (EC 4.1.1.65), no gene assigned.
- ADP + 1,2-diisoheptadecanoyl-sn-glycerol 3-phosphate -> ATP + 1,2-Diisoheptadecanoyl-sn-glycerol in the cytosol. isoheptadecanoyl-Diacylglycerol kinase (EC 2.7.1.107), no gene assigned.
- UDP-glucose + 1,2-Diisoheptadecanoyl-sn-glycerol -> UDP + Monoglucosyl-1,2 diisoheptadecanoylglycerol in the cytosol. isoheptadecanoyl-UDP-glucosyltransferase (monoglucosyl), no gene assigned.
- UDP-glucose + Monoglucosyl-1,2 diisoheptadecanoylglycerol -> UDP + Diglucosyl-1,2 diisoheptadecanoylglycerol in the cytosol. isoheptadecanoyl-UDP-glucosyltransferase (diglucosyl), no gene assigned.
- 24 CDPglycerol + Diglucosyl-1,2 diisoheptadecanoylglycerol -> 24 CMP + 24 H+ + Isoheptadecanoyllipoteichoic acid (n=24), linked, unsubstituted in the cytosol. isoheptadecanoyl-lipoteichoic acid synthesis (n=24), linked, unsubstituted (EC 2.7.8.12), no gene assigned.
- 24 UDP-N-acetylglucosamine + Isoheptadecanoyllipoteichoic acid (n=24), linked, unsubstituted <-> 24 UDP + Isoheptadecanoyllipoteichoic acid (n=24), linked, N-acetyl-D-glucosamine in the cytosol. isoheptadecanoyl-lipoteichoic acid synthesis (n=24), linked, N-acetylglucosamine substituted (EC 2.7.8.-), encoded by BAST_RS06265.
- 24 ATP + 24 D-Alanine + Isoheptadecanoyllipoteichoic acid (n=24), linked, unsubstituted -> 24 PPi + 24 AMP + 48 H+ + Isoheptadecanoyllipoteichoic acid (n=24), linked, D-alanine substituted in the cytosol. isoheptadecanoyl-lipoteichoic acid synthesis (n=24), unlinked, D-alanine substituted, no gene assigned.
- 24 UDP-glucose + Isoheptadecanoyllipoteichoic acid (n=24), linked, unsubstituted -> 24 UDP + Isoheptadecanoyllipoteichoic acid (n=24), linked, glucose substituted in the cytosol. isoheptadecanoyl-lipoteichoic acid synthesis (n=24), linked, glucose substituted (EC 2.4.1.52), no gene assigned.
- Glycerol-3-phosphate + fa11coa -> CoA + 1-isoheptadecanoyl-sn-glycerol 3-phosphate in the cytosol. isoheptadecanoyl-glycerol-3-phosphate O-acyltransferase (EC 2.3.1.15), no gene assigned.
- ATP + CoA + fa3 -> PPi + AMP + fa3coa in the cytosol. FACOAL150(ISO) (EC 6.2.1.3), encoded by BAST_RS04405 and BAST_RS03695 and BAST_RS03720.
- fa3coa + 1-isopentadecanoyl-sn-glycerol 3-phosphate -> CoA + H+ + 1,2-diisopentadecanoyl-sn-glycerol 3-phosphate in the cytosol. isopentadecanoyl-1-acylglycerol-3-phosphate O-acyltransferase (EC 2.3.1.51), encoded by BAST_RS01605 and BAST_RS03275.
- CTP + 1,2-diisopentadecanoyl-sn-glycerol 3-phosphate <-> PPi + H+ + CDP-1,2-diisopentadecanoylglycerol in the cytosol. isopentadecanoyl-phosphatidate cytidylyltransferase (EC 2.7.7.41), encoded by BAST_RS03750.
- Glycerol-3-phosphate + CDP-1,2-diisopentadecanoylglycerol <-> CMP + Diisopentadecanoylphosphatidylglycerophosphate in the cytosol. isopentadecanoyl-CDPdiacylglycerol:sn-glycerol-3-phosphate 3-phosphatidyltransferase (EC 2.7.8.5), encoded by BAST_RS03800 and BAST_RS03225 and BAST_RS04105.
- NAD + Dihydrolipoamide <-> NADH + H+ + Lipoamide in the cytosol. Dihydrolipoamide:NAD+ oxidoreductase (EC 1.8.1.4), encoded by BAST_RS05440. KEGG R01698.
- 24 UDP-N-acetylglucosamine + Isohexadecanoyllipoteichoic acid (n=24), linked, unsubstituted <-> 24 UDP + Isohexadecanoyllipoteichoic acid (n=24), linked, N-acetyl-D-glucosamine in the cytosol. isohexadecanoyl-lipoteichoic acid synthesis (n=24), linked, N-acetylglucosamine substituted (EC 2.7.8.-), encoded by BAST_RS06265.
- H+ + Myristoyl-CoA + 1-tetradecanoyl-sn-glycerol 3-phosphate -> CoA + 1,2-ditetradecanoyl-sn-glycerol 3-phosphate in the cytosol. myristoyl-1-acylglycerol-3-phosphate O-acyltransferase (EC 2.3.1.51), encoded by BAST_RS01605 and BAST_RS03275.
- NADPH + H+ + 6-methyl-3-oxo-heptanoyl-ACP <-> NADP + 6-methyl-3-hydroxy-heptanoyl-ACP in the cytosol. 6-methyl-3-oxo-heptanoyl-ACP:NADP+ oxidoreductase (EC 1.1.1.0), encoded by BAST_RS01305 and BAST_RS00880.
- H2O + cellobiose 6-phoshate -> D-Glucose + D-glucose-6-phosphate in the cytosol. 6-phospho-beta-D-glucosyl-(1->4)-D-glucose 6-phosphoglucohydrolase (EC 3.2.1.86), encoded by BAST_RS02885. KEGG R00839.
- H2O + 5-Hydroxyisourate -> CO2 + H+ + Allantoin in the cytosol. rxn04133, no gene assigned. KEGG R06064.
- 24 UDP-N-acetylglucosamine + Myristoyllipoteichoic acid (n=24), linked, unsubstituted <-> 24 UDP + Myristoyllipoteichoic acid (n=24), linked, N-acetyl-D-glucosamine in the cytosol. myristoyl-lipoteichoic acid synthesis (n=24), linked, N-acetylglucosamine substituted (EC 2.7.8.-), encoded by BAST_RS06265.
- NADPH + H+ + 12-methyl-3-oxo-tridecanoyl-ACP <-> NADP + 12-methyl-3-hydroxy-tridecanoyl-ACP in the cytosol. 12-methyl-3-oxo-tridecanoyl-ACP:NADP+ oxidoreductase (EC 1.1.1.0), encoded by BAST_RS01305 and BAST_RS00880.
- 24 UDP-N-acetylglucosamine + Isotetradecanoyllipoteichoic acid (n=24), linked, unsubstituted <-> 24 UDP + Isotetradecanoyllipoteichoic acid (n=24), linked, N-acetyl-D-glucosamine in the cytosol. isotetradecanoyl-lipoteichoic acid synthesis (n=24), linked, N-acetylglucosamine substituted (EC 2.7.8.-), encoded by BAST_RS06265.
- Palmitoyl-CoA + 1-hexadecanoyl-sn-glycerol 3-phosphate -> CoA + 1,2-dihexadecanoyl-sn-glycerol 3-phosphate in the cytosol. palmitoyl-1-acylglycerol-3-phosphate O-acyltransferase (EC 2.3.1.51), encoded by BAST_RS01605 and BAST_RS03275.
- 45 CDPglycerol + N-Acetyl-beta-D-mannosaminyl-1,4-N-acetyl-D- glucosaminyldiphosphoundecaprenol -> 45 CMP + 45 H+ + Prenol-45n teichoic acid in the cytosol. CDP-glycerol:poly(glycerophosphate) glycerophosphotransferase (EC 2.7.8.12), no gene assigned.
- 45 UDP-glucose + Prenol-45n teichoic acid -> 45 UDP + Prenol-45n teichoic acid-glucose substituted in the cytosol. Poly(glycerol-phosphate) alpha-glucosyltransferase (EC 2.4.1.52), no gene assigned.
- 45 ATP + 45 D-Alanine + Prenol-45n teichoic acid -> 45 PPi + 45 AMP + 90 H+ + Prenol-45n teichoic acid-alanine substituted in the cytosol. D-alanine-poly(phosphoribitol) ligase (EC 6.1.1.13), no gene assigned.
- O2 + 2 2-Octaprenylphenol -> 2 2-Octaprenyl-6-hydroxyphenol in the cytosol. 2-octaprenylphenol hydroxylase, no gene assigned.
- UDP-glucose + 1,2-Diacyl-sn-glycerol dioctadecanoyl -> UDP + Monoglucosyl-1,2 distearoylglycerol in the cytosol. stearoyl-UDP-glucosyltransferase (monoglucosyl), no gene assigned.
- UDP-glucose + Monoglucosyl-1,2 distearoylglycerol -> UDP + Diglucosyl-1,2 distearoylglycerol in the cytosol. stearoyl-UDP-glucosyltransferase (diglucosyl), no gene assigned.
- 24 CDPglycerol + Diglucosyl-1,2 distearoylglycerol -> 24 CMP + 24 H+ + Stearoyllipoteichoic acid (n=24), linked, unsubstituted in the cytosol. stearoyl-lipoteichoic acid synthesis (n=24), linked, unsubstituted (EC 2.7.8.12), no gene assigned.
- 24 UDP-N-acetylglucosamine + Stearoyllipoteichoic acid (n=24), linked, unsubstituted <-> 24 UDP + Stearoyllipoteichoic acid (n=24), linked, N-acetyl-D-glucosamine in the cytosol. stearoyl-lipoteichoic acid synthesis (n=24), linked, N-acetylglucosamine substituted (EC 2.7.8.-), encoded by BAST_RS06265.
- 24 ATP + 24 D-Alanine + Stearoyllipoteichoic acid (n=24), linked, unsubstituted -> 24 PPi + 24 AMP + 48 H+ + Stearoyllipoteichoic acid (n=24), linked, D-alanine substituted in the cytosol. stearoyl-lipoteichoic acid synthesis (n=24), unlinked, D-alanine substituted, no gene assigned.
- 24 UDP-glucose + Stearoyllipoteichoic acid (n=24), linked, unsubstituted -> 24 UDP + Stearoyllipoteichoic acid (n=24), linked, glucose substituted in the cytosol. stearoyl-lipoteichoic acid synthesis (n=24), linked, glucose substituted (EC 2.4.1.52), no gene assigned.
- NH3 + H2O2 + Glycolaldehyde -> H2O + O2 + Aminoethanol in the cytosol. Ethanolamine:oxygen oxidoreductase (deaminating) (EC 1.4.3.8), no gene assigned. KEGG R01469.
- O2 + 2-Octaprenyl-6-methoxyphenol -> H2O + 2-Octaprenyl-6-methoxy-1,4-benzoquinone in the cytosol. 2-octaprenyl-6-methoxyphenol hydroxylase, no gene assigned.
- H2O + 30 UDP-glucose + 30 UDP-N-acetyl-D-galactosamine -> 30 UDP + 30 H+ + 30 UMP + tcam in the cytosol. TECA4S, no gene assigned.
- H2O + Adenosine 3-5-bisphosphate -> Phosphate + AMP in the cytosol. Adenosine 3',5'-bisphosphate 3'-phosphohydrolase (EC 3.1.3.7), no gene assigned. KEGG R00188.
- 2 Phosphatidylglycerol dioctadecanoyl -> Glycerol + Stearoylcardiolipin (B. subtilis) in the cytosol. stearoyl-cardiolipin synthase, no gene assigned.
- ADP + UDP -> AMP + UTP + H+ in the cytosol. Uridine triphosphate:AMP phosphotransferase (EC 2.7.4.10), no gene assigned. KEGG R00157.
- NADPH + H+ + 13-methyl-3-oxo-tetra-decanoyl-ACP <-> NADP + 13-methyl-3-hydroxy-tetra-decanoyl-ACP in the cytosol. 13-methyl-3-oxo-tetra-decanoyl-ACP:NADP+ oxidoreductase (EC 1.1.1.0), encoded by BAST_RS01305 and BAST_RS00880.
- 13-methyl-3-hydroxy-tetra-decanoyl-ACP -> H2O + 13-methyl-trans-tetra-dec-2-enoyl-ACP in the cytosol. 13-methyl-3-hydroxy-tetra-decanoyl-ACP hydro-lyase (EC 4.2.1.0), no gene assigned.
- NADH + H+ + 13-methyl-trans-tetra-dec-2-enoyl-ACP -> NAD + 13-methyl-tetra-decanoyl-ACP in the cytosol. 13-methyl-trans-tetra-dec-2-enoyl-ACP:NAD+ oxidoreductase (A-specific) (EC 1.3.1.0), no gene assigned.
- Malonyl-acyl-carrierprotein- + 13-methyl-tetra-decanoyl-ACP -> CO2 + ACP + 15-methyl-3-oxo-hexa-decanoyl-ACP in the cytosol. 13-methyl-tetra-decanoyl-ACP:malonyl-[acyl-carrier-protein] C-acyltransferase (decarboxylating) (EC 2.3.1.0), no gene assigned.
- 2-Methylbutyryl-CoA + ACP -> CoA + H+ + 2-methylbutyryl-ACP in the cytosol. 2-methylbutanoyl-CoA:[acyl-carrier-protein] transferase (EC 2.3.1.0), no gene assigned.
- Malonyl-acyl-carrierprotein- + 2-methylbutyryl-ACP -> CO2 + ACP + 4-methyl-3-oxo-hexanoyl-ACP in the cytosol. 4-methyl-3-oxo-hexanoyl-ACP:malonyl-[acyl-carrier-protein] C-acyltransferase (decarboxylating) (EC 2.3.1.0), no gene assigned.
- Isovaleryl-CoA + ACP -> CoA + H+ + isovaleryl-ACP in the cytosol. 3-methylbutanoyl-CoA:[acyl-carrier-protein] transferase (EC 2.3.1.0), no gene assigned.
- Malonyl-acyl-carrierprotein- + isovaleryl-ACP -> CO2 + ACP + 5-methyl-3-oxo-hexanoyl-ACP in the cytosol. 3-methylbutanoyl-ACP:malonyl-[acyl-carrier-protein] C-acyltransferase (decarboxylating) (EC 2.3.1.0), no gene assigned.
- NADPH + H+ + 5-methyl-3-oxo-hexanoyl-ACP <-> NADP + 5-methyl-3-hydroxy-hexanoyl-ACP in the cytosol. 5-methyl-3-oxo-hexanoyl-ACP:NADP+ oxidoreductase (EC 1.1.1.0), encoded by BAST_RS01305 and BAST_RS00880.
- 5-methyl-3-hydroxy-hexanoyl-ACP -> H2O + 5-methyl-trans-hex-2-enoyl-ACP in the cytosol. 5-methyl-3-hydroxy-hexanoyl-ACP hydro-lyase (EC 4.2.1.0), no gene assigned.
- NADH + H+ + 5-methyl-trans-hex-2-enoyl-ACP -> NAD + 5-methyl-hexanoyl-ACP in the cytosol. 5-methyl-trans-hex-2-enoyl-ACP:NAD+ oxidoreductase (A-specific) (EC 1.3.1.0), no gene assigned.
- Malonyl-acyl-carrierprotein- + 5-methyl-hexanoyl-ACP -> CO2 + ACP + 7-methyl-3-oxo-octanoyl-ACP in the cytosol. 5-methyl-hexanoyl-ACP:malonyl-[acyl-carrier-protein] C-acyltransferase (decarboxylating) (EC 2.3.1.0), no gene assigned.
- NADPH + H+ + 7-methyl-3-oxo-octanoyl-ACP <-> NADP + 7-methyl-3-hydroxy-octanoyl-ACP in the cytosol. 7-methyl-3-oxo-octanoyl-ACP:NADP+ oxidoreductase (EC 1.1.1.0), encoded by BAST_RS01305 and BAST_RS00880.
- 7-methyl-3-hydroxy-octanoyl-ACP -> H2O + 7-methyl-trans-oct-2-enoyl-ACP in the cytosol. 7-methyl-3-hydroxy-octanoyl-ACP hydro-lyase (EC 4.2.1.0), no gene assigned.
- NADPH + H+ + 7-methyl-trans-oct-2-enoyl-ACP -> NADP + 7-methyl-octanoyl-ACP in the cytosol. 7-methyl-trans-oct-2-enoyl-ACP:NADP+ oxidoreductase (A-specific) (EC 1.3.1.0), no gene assigned.
- Malonyl-acyl-carrierprotein- + 7-methyl-octanoyl-ACP -> CO2 + ACP + 9-methyl-3-oxo-decanoyl-ACP in the cytosol. 7-methyl-octanoyl-ACP:malonyl-[acyl-carrier-protein] C-acyltransferase (decarboxylating) (EC 2.3.1.0), no gene assigned.
- NADPH + H+ + 9-methyl-3-oxo-decanoyl-ACP <-> NADP + 9-methyl-3-hydroxy-decanoyl-ACP in the cytosol. 9-methyl-3-oxo-decanoyl-ACP:NADP+ oxidoreductase (EC 1.1.1.0), encoded by BAST_RS01305 and BAST_RS00880.
- 9-methyl-3-hydroxy-decanoyl-ACP -> H2O + 9-methyl-trans-dec-2-enoyl-ACP in the cytosol. 9-methyl-3-hydroxy-decanoyl-ACP hydro-lyase (EC 4.2.1.0), no gene assigned.
- NADH + H+ + 9-methyl-trans-dec-2-enoyl-ACP -> NAD + 9-methyl-decanoyl-ACP in the cytosol. 9-methyl-trans-dec-2-enoyl-ACP:NAD+ oxidoreductase (A-specific) (EC 1.3.1.0), no gene assigned.
- Malonyl-acyl-carrierprotein- + 9-methyl-decanoyl-ACP -> CO2 + ACP + 11-methyl-3-oxo-dodecanoyl-ACP in the cytosol. 9-methyl-decanoyl-ACP:malonyl-[acyl-carrier-protein] C-acyltransferase (decarboxylating) (EC 2.3.1.0), no gene assigned.
- NADPH + H+ + 11-methyl-3-oxo-dodecanoyl-ACP <-> NADP + 11-methyl-3-hydroxy-dodecanoyl-ACP in the cytosol. 11-methyl-3-oxo-dodecanoyl-ACP:NADP+ oxidoreductase (EC 1.1.1.0), encoded by BAST_RS01305 and BAST_RS00880.
- 11-methyl-3-hydroxy-dodecanoyl-ACP -> H2O + 11-methyl-trans-dodec-2-enoyl-ACP in the cytosol. 11-methyl-3-hydroxy-dodecanoyl-ACP hydro-lyase (EC 4.2.1.0), no gene assigned.
- NADH + H+ + 11-methyl-trans-dodec-2-enoyl-ACP -> NAD + 11-methyl-dodecanoyl-ACP in the cytosol. 11-methyl-trans-dodec-2-enoyl-ACP:NAD+ oxidoreductase (A-specific) (EC 1.3.1.0), no gene assigned.
- Malonyl-acyl-carrierprotein- + 11-methyl-dodecanoyl-ACP -> CO2 + ACP + 13-methyl-3-oxo-tetra-decanoyl-ACP in the cytosol. 11-methyl-dodecanoyl-ACP:malonyl-[acyl-carrier-protein] C-acyltransferase (decarboxylating) (EC 2.3.1.0), no gene assigned.
- NADPH + H+ + 4-methyl-3-oxo-hexanoyl-ACP <-> NADP + 4-methyl-3-hydroxy-hexanoyl-ACP in the cytosol. 4-methyl-3-oxo-hexanoyl-ACP:NADP+ oxidoreductase (EC 1.1.1.0), encoded by BAST_RS01305 and BAST_RS00880.
- 4-methyl-3-hydroxy-hexanoyl-ACP -> H2O + 4-methyl-trans-hex-2-enoyl-ACP in the cytosol. 4-methyl-3-hydroxy-hexanoyl-ACP hydro-lyase (EC 4.2.1.0), no gene assigned.
- NADH + H+ + 4-methyl-trans-hex-2-enoyl-ACP -> NAD + 4-methyl-hexanoyl-ACP in the cytosol. 4-methyl-trans-hex-2-enoyl-ACP:NAD+ oxidoreductase (A-specific) (EC 1.3.1.0), no gene assigned.
- Malonyl-acyl-carrierprotein- + 4-methyl-hexanoyl-ACP -> CO2 + ACP + 6-methyl-3-oxo-octanoyl-ACP in the cytosol. 4-methyl-hexanoyl-ACP:malonyl-[acyl-carrier-protein] C-acyltransferase (decarboxylating) (EC 2.3.1.0), no gene assigned.
- NADPH + H+ + 6-methyl-3-oxo-octanoyl-ACP <-> NADP + 6-methyl-3-hydroxy-octanoyl-ACP in the cytosol. 6-methyl-3-oxo-octanoyl-ACP:NADP+ oxidoreductase (EC 1.1.1.0), encoded by BAST_RS01305 and BAST_RS00880.
- 6-methyl-3-hydroxy-octanoyl-ACP -> H2O + 6-methyl-trans-oct-2-enoyl-ACP in the cytosol. 6-methyl-3-hydroxy-octanoyl-ACP hydro-lyase (EC 4.2.1.0), no gene assigned.
- NADH + H+ + 6-methyl-trans-oct-2-enoyl-ACP -> NAD + 6-methyl-octanoyl-ACP in the cytosol. 6-methyl-trans-oct-2-enoyl-ACP:NAD+ oxidoreductase (A-specific) (EC 1.3.1.0), no gene assigned.
- Malonyl-acyl-carrierprotein- + 6-methyl-octanoyl-ACP -> CO2 + ACP + 8-methyl-3-oxo-decanoyl-ACP in the cytosol. 6-methyl-octanoyl-ACP:malonyl-[acyl-carrier-protein] C-acyltransferase (decarboxylating) (EC 2.3.1.0), no gene assigned.
- NADPH + H+ + 8-methyl-3-oxo-decanoyl-ACP <-> NADP + 8-methyl-3-hydroxy-decanoyl-ACP in the cytosol. 8-methyl-3-oxo-decanoyl-ACP:NADP+ oxidoreductase (EC 1.1.1.0), encoded by BAST_RS01305 and BAST_RS00880.
- 8-methyl-3-hydroxy-decanoyl-ACP -> H2O + 8-methyl-trans-dec-2-enoyl-ACP in the cytosol. 8-methyl-3-hydroxy-decanoyl-ACP hydro-lyase (EC 4.2.1.0), no gene assigned.
- NADH + H+ + 8-methyl-trans-dec-2-enoyl-ACP -> NAD + 8-methyl-decanoyl-ACP in the cytosol. 8-methyl-trans-dec-2-enoyl-ACP:NAD+ oxidoreductase (A-specific) (EC 1.3.1.0), no gene assigned.
- Malonyl-acyl-carrierprotein- + 8-methyl-decanoyl-ACP -> CO2 + ACP + 10-methyl-3-oxo-dodecanoyl-ACP in the cytosol. 8-methyl-decanoyl-ACP:malonyl-[acyl-carrier-protein] C-acyltransferase (decarboxylating) (EC 2.3.1.0), no gene assigned.
- NADPH + H+ + 10-methyl-3-oxo-dodecanoyl-ACP <-> NADP + 10-methyl-3-hydroxy-dodecanoyl-ACP in the cytosol. 10-methyl-3-oxo-dodecanoyl-ACP:NADP+ oxidoreductase (EC 1.1.1.0), encoded by BAST_RS01305 and BAST_RS00880.
- 10-methyl-3-hydroxy-dodecanoyl-ACP -> H2O + 10-methyl-trans-dodec-2-enoyl-ACP in the cytosol. 10-methyl-3-hydroxy-dodecanoyl-ACP hydro-lyase (EC 4.2.1.0), no gene assigned.
- NADH + H+ + 10-methyl-trans-dodec-2-enoyl-ACP -> NAD + 10-methyl-dodecanoyl-ACP in the cytosol. 10-methyl-trans-dodec-2-enoyl-ACP:NAD+ oxidoreductase (A-specific) (EC 1.3.1.0), no gene assigned.
- Malonyl-acyl-carrierprotein- + 10-methyl-dodecanoyl-ACP -> CO2 + ACP + 12-methyl-3-oxo-tetra-decanoyl-ACP in the cytosol. 10-methyl-dodecanoyl-ACP:malonyl-[acyl-carrier-protein] C-acyltransferase (decarboxylating) (EC 2.3.1.0), no gene assigned.
- NADPH + H+ + 12-methyl-3-oxo-tetra-decanoyl-ACP <-> NADP + 12-methyl-3-hydroxy-tetra-decanoyl-ACP in the cytosol. 12-methyl-3-oxo-tetra-decanoyl-ACP:NADP+ oxidoreductase (EC 1.1.1.0), encoded by BAST_RS01305 and BAST_RS00880.
- 12-methyl-3-hydroxy-tetra-decanoyl-ACP -> H2O + 12-methyl-trans-tetra-dec-2-enoyl-ACP in the cytosol. 12-methyl-3-hydroxy-tetra-decanoyl-ACP hydro-lyase (EC 4.2.1.0), no gene assigned.
- NADH + H+ + 12-methyl-trans-tetra-dec-2-enoyl-ACP -> NAD + 12-methyl-tetra-decanoyl-ACP in the cytosol. 12-methyl-trans-tetra-dec-2-enoyl-ACP:NAD+ oxidoreductase (A-specific) (EC 1.3.1.0), no gene assigned.
- Malonyl-acyl-carrierprotein- + 12-methyl-tetra-decanoyl-ACP -> CO2 + ACP + 14-methyl-3-oxo-hexa-decanoyl-ACP in the cytosol. 12-methyl-tetra-decanoyl-ACP:malonyl-[acyl-carrier-protein] C-acyltransferase (decarboxylating) (EC 2.3.1.0), no gene assigned.
- NADPH + H+ + 14-methyl-3-oxo-hexa-decanoyl-ACP <-> NADP + 14-methyl-3-hydroxy-hexa-decanoyl-ACP in the cytosol. 14-methyl-3-oxo-hexa-decanoyl-ACP:NADP+ oxidoreductase (EC 1.1.1.0), encoded by BAST_RS01305 and BAST_RS00880.
- 14-methyl-3-hydroxy-hexa-decanoyl-ACP -> H2O + 14-methyl-trans-hexa-dec-2-enoyl-ACP in the cytosol. 14-methyl-3-hydroxy-hexa-decanoyl-ACP hydro-lyase (EC 4.2.1.0), no gene assigned.
- NADH + H+ + 14-methyl-trans-hexa-dec-2-enoyl-ACP -> NAD + 14-methyl-hexa-decanoyl-ACP in the cytosol. 14-methyl-trans-hexa-dec-2-enoyl-ACP:NAD+ oxidoreductase (A-specific) (EC 1.3.1.0), no gene assigned.
- CoA + 2 H+ + 14-methyl-hexa-decanoyl-ACP -> fa12coa + ACP in the cytosol. 14-methyl-hexa-decanoyl-ACP:[acyl-carrier-protein] transferase (EC 2.3.1.0), no gene assigned.
- NADPH + H+ + 15-methyl-3-oxo-hexa-decanoyl-ACP <-> NADP + 15-methyl-3-hydroxy-hexa-decanoyl-ACP in the cytosol. 15-methyl-3-oxo-hexa-decanoyl-ACP:NADP+ oxidoreductase (EC 1.1.1.0), encoded by BAST_RS01305 and BAST_RS00880.
- 15-methyl-3-hydroxy-hexa-decanoyl-ACP -> H2O + 15-methyl-trans-hexa-dec-2-enoyl-ACP in the cytosol. 15-methyl-3-hydroxy-hexa-decanoyl-ACP hydro-lyase (EC 4.2.1.0), no gene assigned.
- NADH + H+ + 15-methyl-trans-hexa-dec-2-enoyl-ACP -> NAD + 15-methyl-hexa-decanoyl-ACP in the cytosol. 15-methyl-trans-hexa-dec-2-enoyl-ACP:NAD+ oxidoreductase (A-specific) (EC 1.3.1.0), no gene assigned.
- CoA + 2 H+ + 15-methyl-hexa-decanoyl-ACP -> fa11coa + ACP in the cytosol. 15-methyl-hexa-decanoyl-ACP:[acyl-carrier-protein] transferase (EC 2.3.1.0), no gene assigned.
- H2O + trdox + Peptide-L-methionine <-> trdrd + Peptide-L-methionine (R)-S-oxide in the cytosol. peptide-methionine:thioredoxin-disulfide S-oxidoreductase (EC 1.8.4.12), encoded by BAST_RS03040. KEGG R07607.
- H2O2 + trdrd -> 2 H2O + trdox in the cytosol. hydrogen peroxide reductase (thioredoxin) (EC 1.11.1.-), encoded by BAST_RS02025.
- TPP + ALCTT <-> Pyruvate + 2-Hydroxyethyl-ThPP in the cytosol. 2-Acetolactate pyruvate-lyase (carboxylating) (EC 2.2.1.6), encoded by BAST_RS01785. KEGG R03050.
- 2-Oxobutyrate + 2-Hydroxyethyl-ThPP <-> TPP + 2-Aceto-2-hydroxybutanoate in the cytosol. (S)-2-Aceto-2-hydroxybutanoate pyruvate-lyase (carboxylating) (EC 2.2.1.6), encoded by BAST_RS01785. KEGG R04673.